Phenylalanine metabolism in Chlamydia trachomatis IU824
Subsystem of Path2Models BMID000000142245, a genome-scale metabolic model of Chlamydia trachomatis IU824. It holds 1 reaction and 1 gene.
The model assigns no subsystems; reactions are grouped by the KEGG pathway of their KEGG reaction, so a group may be only a fragment of its pathway. Arrows are two-way because the pipeline did not curate directions.

1. L-Phenylalanine:2-oxoglutarate aminotransferase (MNXR32168_i), EC 2.6.1.1, 2.6.1.24, 2.6.1.42, 2.6.1.5, 2.6.1.57, 2.6.1.58, 2.6.1.60, 2.6.1.7, 2.6.1.9
   2-oxoglutarate + L-phenylalanine <-> keto-phenylpyruvate + L-glutamate  (intracellular)
   Genes: MetaCyc_GJU4_672_MONOMER
   KEGG R00694